Arginine and proline metabolism in an organism or community that the file does not name
Subsystem of model_spneumoniaeR6 (BioSystemsUM/biomeneco), a genome-scale metabolic model of an organism or community that the file does not name. It holds 15 reactions and 14 genes.

reaction | equation | compartment | EC | gene rule | PMID
2-Oxoglutarate+NH3+NADPH+H+=>L-Glutamate+NADP++H2O | 2-Oxoglutarate + H+ + NH3 + NADPH -> H2O + NADP+ + L-Glutamate | inlasmic | 1.4.1.13, 1.4.1.3, 1.4.1.4 | gdhA | -
ATP+L-Glutamate=>ADP+L-Glutamyl5-phosphate | ATP + L-Glutamate -> L-Glutamyl 5-phosphate + ADP | inlasmic | 2.7.2.11 | proB | -
L-Glutamyl5-phosphate+NADPH+H+=>L-Glutamate5-semialdehyde+Orthophosphate+NADP+ | H+ + L-Glutamyl 5-phosphate + NADPH -> L-Glutamate 5-semialdehyde + NADP+ + Orthophosphate | inlasmic | 1.2.1.41 | proA | -
L-Glutamate5-semialdehyde<=>(S)-1-Pyrroline-5-carboxylate+H2O | L-Glutamate 5-semialdehyde <-> H2O + (S)-1-Pyrroline-5-carboxylate | inlasmic | - | - | -
(S)-1-Pyrroline-5-carboxylate+NADPH+H+=>L-Proline+NADP+ | H+ + (S)-1-Pyrroline-5-carboxylate + NADPH -> L-Proline + NADP+ | inlasmic | 1.5.1.2 | proC | -
ATP+L-Glutamate+NH3=>ADP+Orthophosphate+L-Glutamine | NH3 + ATP + L-Glutamate -> L-Glutamine + Orthophosphate + ADP | inlasmic | 6.3.1.2 | glnA | -
L-Glutamate+NH3=>L-Glutamine+H2O | NH3 + L-Glutamate -> H2O + L-Glutamine | inlasmic | 1.4.1.13, 1.4.7.1, 3.5.1.2, 3.5.1.38, 6.3.5.4, 6.3.5.5 | spr0789 or carA or carB | -
ATP+NH3+CO2=>ADP+Carbamoylphosphate | NH3 + ATP + CO2 -> ADP + Carbamoyl phosphate | inlasmic | 2.7.2.2 | arcC | -
ATP+L-Citrulline+L-Aspartate=>AMP+Diphosphate+N-(L-Arginino)succinate | L-Citrulline + L-Aspartate + ATP -> AMP + N-(L-Arginino)succinate + Diphosphate | inlasmic | 6.3.4.5 | argG | -
N-(L-Arginino)succinate=>Fumarate+L-Arginine | N-(L-Arginino)succinate -> L-Arginine + Fumarate | inlasmic | 4.3.2.1 | argH | -
Agmatine+H2O=>N-Carbamoylputrescine+NH3 | H2O + Agmatine -> N-Carbamoylputrescine + NH3 | inlasmic | 3.5.3.12 | spr0822 | -
N-Carbamoylputrescine+H2O=>Putrescine+CO2+NH3 | H2O + N-Carbamoylputrescine -> NH3 + Putrescine + CO2 | inlasmic | 3.5.1.53 | - | -
S-Adenosylmethioninamine+Putrescine=>5'-Methylthioadenosine+Spermidine+H+ | S-Adenosylmethioninamine + Putrescine -> H+ + 5'-Methylthioadenosine + Spermidine | inlasmic | 2.5.1.16 | speE | -
S-Adenosylmethioninamine+Spermidine<=>5'-Methylthioadenosine+Spermine+H+ | S-Adenosylmethioninamine + Spermidine <-> H+ + 5'-Methylthioadenosine + Spermine | inlasmic | 2.5.1.16, 2.5.1.22 | speE or spr0407 | -
S-Adenosyl-L-methionine+H+=>S-Adenosylmethioninamine+CO2 | H+ + S-Adenosyl-L-methionine -> S-Adenosylmethioninamine + CO2 | inlasmic | 4.1.1.50 | - | -

Genes: gdhA, arcC, argG, spr0822, proB, proA, proC, speE, argH, glnA, spr0789, carA, carB, spr0407